A KEGG organism pathway
Organism: Pandoraea sp. NE5 (Prokaryotes > Bacteria > Betaproteobacteria > Pandoraea) (part 7 of 8)
Projected from a reference pathway through KEGG orthologs, so not all of it need apply to this organism.

Further reactions:
- IMP <=> Hypoxanthine. IMP + Diphosphate <=> Hypoxanthine + 5-Phospho-alpha-D-ribose 1-diphosphate (R01132, EC 2.4.2.8). Catalysed by hypoxanthine phosphoribosyltransferase: PanNE5_20050.
- Dimethylallyl diphosphate <=> tRNA containing 6-isopentenyladenosine. Dimethylallyl diphosphate + tRNA adenine <=> Diphosphate + tRNA containing 6-isopentenyladenosine (R01122, EC 2.5.1.75). Catalysed by tRNA dimethylallyltransferase: miaA (PanNE5_23710).
- 3-Methyl-2-oxobutanoic acid <=> L-Valine. L-Valine + Pyruvate <=> 3-Methyl-2-oxobutanoic acid + L-Alanine (R01215, EC 2.6.1.66). Catalysed by alanine-synthesizing transaminase: PanNE5_39570.
- D-Fructose 1-phosphate <=> Glycerone phosphate. D-Fructose 1-phosphate <=> Glycerone phosphate + D-Glyceraldehyde (R02568, EC 4.1.2.13). Catalysed by fructose-bisphosphate aldolase, class II: cbbA.
- D-Mannose <=> D-Mannose 6-phosphate. Protein N(pi)-phospho-L-histidine + D-Mannose <=> Protein histidine + D-Mannose 6-phosphate (R02630, EC 2.7.1.191). Catalysed by mannose PTS system EIIA component: PanNE5_09100.
- alpha-D-Glucose <=> beta-D-Glucose (R01602, EC 5.1.3.3). Catalysed by aldose 1-epimerase: PanNE5_20120.
- beta-D-Glucose <=> beta-D-Glucose 6-phosphate. ATP + beta-D-Glucose <=> ADP + beta-D-Glucose 6-phosphate (R01600, EC 2.7.1.2). Catalysed by glucokinase: glk.
- CTP <=> CMP. CTP + H2O <=> CMP + Diphosphate (R00515, EC 3.6.1.-). Catalysed by nucleoside triphosphate pyrophosphatase: PanNE5_25030.
- CMP <=> Cytidine. CMP + H2O <=> Cytidine + Orthophosphate (R00511, EC 3.1.3.5). Catalysed by 5'-nucleotidase: PanNE5_06230; 5'/3'-nucleotidase: surE.
- Uracil <=> Cytosine. Cytosine + H2O <=> Uracil + Ammonia (R00974, EC 3.5.4.1). Catalysed by cytosine/creatinine deaminase: PanNE5_35820.
- Cytidine <=> Cytosine. Cytidine + Orthophosphate <=> Cytosine + alpha-D-Ribose 1-phosphate (R02296, EC 2.4.2.2). Catalysed by purine/pyrimidine-nucleoside phosphorylase: PanNE5_23840.
- CDP <=> CMP. ATP + CMP <=> ADP + CDP (R00512, EC 2.7.4.25). Catalysed by CMP/dCMP kinase: cmk (PanNE5_02420).
- dCTP <=> dUTP. dCTP + H2O <=> dUTP + Ammonia (R02325, EC 3.5.4.13). Catalysed by dCTP deaminase: dcd (PanNE5_01940).
- dUDP <=> dUMP. ATP + dUMP <=> ADP + dUDP (R02098, EC 2.7.4.9). Catalysed by dTMP kinase: tmk.
- (S)-5-Amino-3-oxohexanoic acid <=> L-3-Aminobutyryl-CoA. (S)-5-Amino-3-oxohexanoic acid + Acetyl-CoA <=> L-3-Aminobutyryl-CoA + Acetoacetate (R10564, EC 2.3.1.247). Catalysed by 3-keto-5-aminohexanoate cleavage enzyme: PanNE5_35730.
- D-Proline <=> 1-Pyrroline-2-carboxylate. D-Proline + Oxygen <=> 1-Pyrroline-2-carboxylate + Hydrogen peroxide (R02894, EC 1.4.3.3). Catalysed by D-amino-acid oxidase: aao.
- D-Lysine <=> 6-Amino-2-oxohexanoate. D-Lysine + 2-Oxo acid <=> 6-Amino-2-oxohexanoate + D-Amino acid (R02851, EC 2.6.1.21). Catalysed by D-alanine transaminase: PanNE5_09350.
- L-Pipecolate <=> Delta1-Piperideine-2-carboxylate. L-Pipecolate + NAD+ <=> Delta1-Piperideine-2-carboxylate + NADH + H+ (R02201, EC 1.5.1.1). Catalysed by 1-piperideine-2-carboxylate/1-pyrroline-2-carboxylate reductase [NAD(P)H]: PanNE5_14580.
- L-Serine <=> Dehydroalanine. L-Serine <=> Dehydroalanine + H2O (R00590, EC 4.3.1.17). Catalysed by L-serine dehydratase: sdaA.
- L-Serine <=> 5,10-Methylenetetrahydromethanopterin. L-Serine + 5,6,7,8-Tetrahydromethanopterin <=> 5,10-Methylenetetrahydromethanopterin + Glycine + H2O (R09099, EC 2.1.2.1). Catalysed by glycine hydroxymethyltransferase: glyA1.
- D-Glycerate <=> 2-Hydroxy-3-oxopropanoate. D-Glycerate + NAD+ <=> 2-Hydroxy-3-oxopropanoate + NADH + H+ (R01745, EC 1.1.1.60). Catalysed by 2-hydroxy-3-oxopropionate reductase: PanNE5_02870, PanNE5_39790.
- D-Glycerate <=> 2-Hydroxy-3-oxopropanoate. D-Glycerate + NADP+ <=> 2-Hydroxy-3-oxopropanoate + NADPH + H+ (R01747, EC 1.1.1.60). Catalysed by 2-hydroxy-3-oxopropionate reductase: PanNE5_02870, PanNE5_39790.
- N-Acetyl-D-glucosamine <=> N-Acetyl-alpha-D-glucosamine 1-phosphate. N-Acetyl-D-glucosamine + ATP <=> N-Acetyl-alpha-D-glucosamine 1-phosphate + ADP (R08968, EC 2.7.1.162, 2.7.1.-). Catalysed by N-acetylmuramate 1-kinase: PanNE5_20640.
- Chitobiose <=> N-Acetyl-D-glucosamine. Chitobiose + H2O <=> 2 N-Acetyl-D-glucosamine (R00022, EC 3.2.1.52). Catalysed by beta-N-acetylhexosaminidase: nagZ (PanNE5_22610).
- Uroporphyrinogen I <=> Coproporphyrinogen I. Uroporphyrinogen I <=> Coproporphyrinogen I + 4 CO2 (R04972, EC 4.1.1.37). Catalysed by uroporphyrinogen decarboxylase: hemE.
- Heme <=> Heme O. Heme + H2O + trans,trans-Farnesyl diphosphate <=> Heme O + Diphosphate (R07411, EC 2.5.1.141). Catalysed by heme o synthase: ctaB (PanNE5_08760).
- Heme O <=> Heme A. Heme O + H2O + 2 Acceptor <=> Heme A + 2 Reduced acceptor (R07412, EC 1.17.99.9). Catalysed by heme a synthase: PanNE5_08770.
- L-Proline <=> 1-Pyrroline-2-carboxylate. L-Proline + NAD+ <=> 1-Pyrroline-2-carboxylate + NADH + H+ (R01246, EC 1.5.1.1). Catalysed by 1-piperideine-2-carboxylate/1-pyrroline-2-carboxylate reductase [NAD(P)H]: PanNE5_14580.
- L-Proline <=> 1-Pyrroline-2-carboxylate. L-Proline + NADP+ <=> 1-Pyrroline-2-carboxylate + NADPH + H+ (R01249, EC 1.5.1.1). Catalysed by 1-piperideine-2-carboxylate/1-pyrroline-2-carboxylate reductase [NAD(P)H]: PanNE5_14580.
- Hydroxyproline <=> L-1-Pyrroline-3-hydroxy-5-carboxylate. Hydroxyproline + NAD+ <=> L-1-Pyrroline-3-hydroxy-5-carboxylate + NADH + H+ (R03291, EC 1.5.1.2). Catalysed by pyrroline-5-carboxylate reductase: proC.
- Hydroxyproline <=> L-1-Pyrroline-3-hydroxy-5-carboxylate. Hydroxyproline + NADP+ <=> L-1-Pyrroline-3-hydroxy-5-carboxylate + NADPH + H+ (R03293, EC 1.5.1.2). Catalysed by pyrroline-5-carboxylate reductase: proC.
- alpha-D-Ribose 1-phosphate <=> D-Ribose 5-phosphate (R01057, EC 5.4.2.2). Catalysed by phosphomannomutase / phosphoglucomutase: pgm.
- UMP <=> UTP. UTP + H2O <=> UMP + Diphosphate (R00662, EC 3.6.1.-). Catalysed by nucleoside triphosphate pyrophosphatase: PanNE5_25030; UTP pyrophosphatase: PanNE5_19010.
- UMP <=> Uridine. UMP + H2O <=> Uridine + Orthophosphate (R00963, EC 3.1.3.5). Catalysed by 5'-nucleotidase: PanNE5_06230; 5'/3'-nucleotidase: surE.
- UMP <=> Uracil. UMP + Diphosphate <=> Uracil + 5-Phospho-alpha-D-ribose 1-diphosphate (R00966, EC 2.4.2.9). Catalysed by uracil phosphoribosyltransferase: upp (PanNE5_25180).
- Thiamin diphosphate <=> Thiamin monophosphate. Thiamin diphosphate + H2O <=> Thiamin monophosphate + Orthophosphate (R00615, EC 3.6.1.-). Catalysed by ribosome biogenesis GTPase / thiamine phosphate phosphatase: rsgA.
- Thiamin diphosphate <=> Thiamin triphosphate. Thiamin diphosphate + ADP <=> Thiamin triphosphate + AMP (R11319, EC 2.7.4.3). Catalysed by adenylate kinase: adk.
- Inositol 1-phosphate <=> myo-Inositol. Inositol 1-phosphate + H2O <=> myo-Inositol + Orthophosphate (R01185, EC 3.1.3.25). Catalysed by myo-inositol-1(or 4)-monophosphatase: suhB.
- Menaquinone <=> Menaquinol. Menaquinone + H+ + NADH <=> Menaquinol + NAD+ (R02964, EC 1.6.5.2). Catalysed by NAD(P)H dehydrogenase (quinone): PanNE5_21590; NAD(P)H dehydrogenase (quinone): PanNE5_24850, PanNE5_27360, PanNE5_32680.
- 4-Hydroxybenzoate <=> 4-Hydroxybenzaldehyde. 4-Hydroxybenzaldehyde + NAD+ + H2O <=> 4-Hydroxybenzoate + NADH + H+ (R01293, EC 1.2.1.28). Catalysed by benzaldehyde dehydrogenase (NAD): PanNE5_11540.
- 4-Hydroxybenzoate <=> 3,4-Dihydroxybenzoate. 4-Hydroxybenzoate + Oxygen + NADPH + H+ <=> 3,4-Dihydroxybenzoate + NADP+ + H2O (R01298, EC 1.14.13.2). Catalysed by p-hydroxybenzoate 3-monooxygenase: pobA (PanNE5_04550).
- 2-Polyprenyl-6-methoxyphenol <=> 2-Polyprenyl-6-methoxy-1,4-benzoquinone. 2-Polyprenyl-6-methoxyphenol + Oxygen <=> 2-Polyprenyl-6-methoxy-1,4-benzoquinone + H2O (R08773, EC 1.14.13.-). Catalysed by 2-octaprenyl-6-methoxyphenol hydroxylase: ubiH.
- 2-Polyprenyl-6-methoxy-1,4-benzoquinone <=> 2-Polyprenyl-3-methyl-6-methoxy-1,4-benzoquinone. 2-Polyprenyl-6-methoxy-1,4-benzoquinone + S-Adenosyl-L-methionine <=> 2-Polyprenyl-3-methyl-6-methoxy-1,4-benzoquinone + S-Adenosyl-L-homocysteine (R08774). Catalysed by demethylmenaquinone methyltransferase / 2-methoxy-6-polyprenyl-1,4-benzoquinol methylase: ubiE_1.
- 2-Polyprenyl-3-methyl-6-methoxy-1,4-benzoquinone <=> 2-Polyprenyl-3-methyl-5-hydroxy-6-methoxy-1,4-benzoquinone. 2-Polyprenyl-3-methyl-6-methoxy-1,4-benzoquinone + Reduced acceptor + Oxygen <=> 2-Polyprenyl-3-methyl-5-hydroxy-6-methoxy-1,4-benzoquinone + Acceptor + H2O (R08775, EC 1.14.13.-). Catalysed by 3-demethoxyubiquinol 3-hydroxylase: coq7.
- Links Ubiquinol and Ubiquinone. 2 Ubiquinol + Oxygen + 4 H+ <=> 2 Ubiquinone + 2 H2O + 4 H+ (R11325, EC 7.1.1.7). Catalysed by cytochrome bd ubiquinol oxidase subunit I: cydA (PanNE5_08720), PanNE5_31020; cytochrome bd ubiquinol oxidase subunit II: cydB (PanNE5_08730), PanNE5_31010.
- Links Ubiquinol and Ubiquinone. 2 Ubiquinol + Oxygen + 8 H+ <=> 2 Ubiquinone + 2 H2O + 8 H+ (R11335, EC 7.1.1.3). Catalysed by cytochrome o ubiquinol oxidase subunit II: cyoA_1 (PanNE5_04840), cyoA_2 (PanNE5_27680); cytochrome o ubiquinol oxidase subunit I: PanNE5_04850, cyoB (PanNE5_27690).
- meso-2,6-Diaminoheptanedioate <=> UDP-N-acetylmuramoyl-L-alanyl-gamma-D-glutamyl-meso-2,6-diaminopimelate. ATP + UDP-N-acetylmuramoyl-L-alanyl-D-glutamate + meso-2,6-Diaminoheptanedioate <=> ADP + Orthophosphate + UDP-N-acetylmuramoyl-L-alanyl-gamma-D-glutamyl-meso-2,6-diaminopimelate (R02788, EC 6.3.2.13). Catalysed by UDP-N-acetylmuramoyl-L-alanyl-D-glutamate--2,6-diaminopimelate ligase: murE (PanNE5_19730).
- UDP-N-acetylmuramoyl-L-alanyl-gamma-D-glutamyl-meso-2,6-diaminopimelate <=> UDP-N-acetylmuramoyl-L-alanyl-D-glutamyl-6-carboxy-L-lysyl-D-alanyl-D-alanine. ATP + UDP-N-acetylmuramoyl-L-alanyl-gamma-D-glutamyl-meso-2,6-diaminopimelate + D-Alanyl-D-alanine <=> ADP + Orthophosphate + UDP-N-acetylmuramoyl-L-alanyl-D-glutamyl-6-carboxy-L-lysyl-D-alanyl-D-alanine (R04617, EC 6.3.2.10). Catalysed by UDP-N-acetylmuramoyl-tripeptide--D-alanyl-D-alanine ligase: murF (PanNE5_19740).
- UDP-N-acetylmuramoyl-L-alanyl-D-glutamyl-6-carboxy-L-lysyl-D-alanyl-D-alanine <=> Undecaprenyl-diphospho-N-acetylmuramoyl-L-alanyl-D-glutamyl-meso-2,6-diaminopimeloyl-D-alanyl-D-alanine. UDP-N-acetylmuramoyl-L-alanyl-D-glutamyl-6-carboxy-L-lysyl-D-alanyl-D-alanine + di-trans,poly-cis-Undecaprenyl phosphate <=> UMP + Undecaprenyl-diphospho-N-acetylmuramoyl-L-alanyl-D-glutamyl-meso-2,6-diaminopimeloyl-D-alanyl-D-alanine (R05630, EC 2.7.8.13). Catalysed by phospho-N-acetylmuramoyl-pentapeptide-transferase: mraY (PanNE5_19750).
- Undecaprenyl-diphospho-N-acetylmuramoyl-L-alanyl-D-glutamyl-meso-2,6-diaminopimeloyl-D-alanyl-D-alanine <=> Undecaprenyl-diphospho-N-acetylmuramoyl-(N-acetylglucosamine)-L-alanyl-D-glutamyl-meso-2,6-diaminopimeloyl-D-alanyl-D-alanine. Undecaprenyl-diphospho-N-acetylmuramoyl-L-alanyl-D-glutamyl-meso-2,6-diaminopimeloyl-D-alanyl-D-alanine + UDP-N-acetyl-alpha-D-glucosamine <=> Undecaprenyl-diphospho-N-acetylmuramoyl-(N-acetylglucosamine)-L-alanyl-D-glutamyl-meso-2,6-diaminopimeloyl-D-alanyl-D-alanine + UDP (R05032, EC 2.4.1.227). Catalysed by UDP-N-acetylglucosamine--N-acetylmuramyl-(pentapeptide) pyrophosphoryl-undecaprenol N-acetylglucosamine transferase: murG (PanNE5_19780).
- alpha,alpha-Trehalose <=> D-Glucose. alpha,alpha-Trehalose + H2O <=> 2 D-Glucose (R00010, EC 3.2.1.28). Catalysed by alpha,alpha-trehalase: treF (PanNE5_29090).
- UDP-glucose <=> alpha,alpha'-Trehalose 6-phosphate. UDP-glucose + alpha-D-Glucose 6-phosphate <=> UDP + alpha,alpha'-Trehalose 6-phosphate (R02737, EC 2.4.1.15). Catalysed by trehalose 6-phosphate synthase: otsA-2 (PanNE5_34920).
- alpha,alpha'-Trehalose 6-phosphate <=> alpha,alpha-Trehalose. alpha,alpha'-Trehalose 6-phosphate + H2O <=> alpha,alpha-Trehalose + Orthophosphate (R02778, EC 3.1.3.12). Catalysed by trehalose 6-phosphate phosphatase: otsB (PanNE5_34930).
- UDP-glucose <=> Cellulose. UDP-glucose + Cellulose <=> UDP + Cellulose (R02889, EC 2.4.1.12). Catalysed by cellulose synthase (UDP-forming): PanNE5_35410.
- Cellobiose <=> D-Glucose. Cellobiose + H2O <=> 2 D-Glucose (R00306, EC 3.2.1.21). Catalysed by beta-glucosidase: bglX.
- Cellodextrin <=> Cellobiose. Cellodextrin + (n-2) H2O <=> (n-2) D-Glucose + Cellobiose (R02887, EC 3.2.1.21). Catalysed by beta-glucosidase: bglX.
- beta-D-Glucoside <=> D-Glucose. beta-D-Glucoside + H2O <=> D-Glucose + ROH (R03527, EC 3.2.1.21). Catalysed by beta-glucosidase: bglX.
- D-Glucuronolactone <=> D-Glucarate. D-Glucuronolactone + NAD+ + 2 H2O <=> D-Glucarate + NADH + H+ (R02957, EC 1.2.1.3). Catalysed by aldehyde dehydrogenase (NAD+): PanNE5_00890, PanNE5_01810, PanNE5_27970, PanNE5_37000, aldA.
- D-Glucarate <=> 5-Dehydro-4-deoxy-D-glucarate. D-Glucarate <=> 5-Dehydro-4-deoxy-D-glucarate + H2O (R02752, EC 4.2.1.40). Catalysed by glucarate dehydratase: PanNE5_22780, PanNE5_23120.
- 5-Dehydro-4-deoxy-D-glucarate <=> 2,5-Dioxopentanoate. 5-Dehydro-4-deoxy-D-glucarate <=> 2,5-Dioxopentanoate + H2O + CO2 (R02279, EC 4.2.1.41). Catalysed by 5-dehydro-4-deoxyglucarate dehydratase: PanNE5_22870.
- 2,5-Dioxopentanoate <=> 2-Oxoglutarate. 2,5-Dioxopentanoate + NAD+ + H2O <=> 2-Oxoglutarate + NADH + H+ (R11768, EC 1.2.1.-). Catalysed by alpha-ketoglutaric semialdehyde dehydrogenase: PanNE5_15800.
- 5-Dehydro-4-deoxy-D-glucarate <=> 2-Hydroxy-3-oxopropanoate. 5-Dehydro-4-deoxy-D-glucarate <=> Pyruvate + 2-Hydroxy-3-oxopropanoate (R02754, EC 4.1.2.20). Catalysed by 2-dehydro-3-deoxyglucarate aldolase: PanNE5_18710.
- D-Glucarate <=> 2-Dehydro-3-deoxy-D-glucarate. D-Glucarate <=> 2-Dehydro-3-deoxy-D-glucarate + H2O (R08056, EC 4.2.1.40). Catalysed by glucarate dehydratase: PanNE5_22780, PanNE5_23120.
- O-Succinyl-L-homoserine <=> L-Homocysteine. O-Succinyl-L-homoserine + Hydrogen sulfide <=> L-Homocysteine + Succinate (R01288, EC 2.5.1.-). Catalysed by O-succinylhomoserine sulfhydrylase: metZ (PanNE5_41660).
- Toluate <=> cis-1,2-Dihydroxy-4-methylcyclohexa-3,5-diene-1-carboxylate. Toluate + Oxygen + NADPH + H+ <=> cis-1,2-Dihydroxy-4-methylcyclohexa-3,5-diene-1-carboxylate + NADP+ (R05291, EC 1.14.12.-). Catalysed by benzoate/toluate 1,2-dioxygenase subunit alpha: PanNE5_25510; benzoate/toluate 1,2-dioxygenase subunit beta: PanNE5_25520; benzoate/toluate 1,2-dioxygenase reductase component: xylZ.
- cis-1,2-Dihydroxy-4-methylcyclohexa-3,5-diene-1-carboxylate <=> 4-Methylcatechol. cis-1,2-Dihydroxy-4-methylcyclohexa-3,5-diene-1-carboxylate + NADP+ <=> 4-Methylcatechol + CO2 + NADPH + H+ (R05293, EC 1.3.1.67). Catalysed by dihydroxycyclohexadiene carboxylate dehydrogenase: benD.
- Indole-3-acetaldehyde <=> Indole-3-acetate. Indole-3-acetaldehyde + NAD+ + H2O <=> Indole-3-acetate + NADH + H+ (R02678, EC 1.2.1.3). Catalysed by aldehyde dehydrogenase (NAD+): PanNE5_00890, PanNE5_01810, PanNE5_27970, PanNE5_37000, aldA.
- (Indol-3-yl)acetamide <=> Indole-3-acetate. (Indol-3-yl)acetamide + H2O <=> Indole-3-acetate + Ammonia (R03096, EC 3.5.1.4). Catalysed by amidase: amiE, PanNE5_15770, PanNE5_27280.
- Benzoyl-CoA <=> Benzoate. ATP + Benzoate + CoA <=> AMP + Diphosphate + Benzoyl-CoA (R01422, EC 6.2.1.25). Catalysed by benzoate-CoA ligase: PanNE5_27820.
- 4-Hydroxybenzoyl-CoA <=> 4-Hydroxybenzoate. 4-Hydroxybenzoyl-CoA + H2O <=> 4-Hydroxybenzoate + CoA (R01301, EC 3.1.2.23). Catalysed by 4-hydroxybenzoyl-CoA thioesterase: PanNE5_29010.
- Phenylacetyl-CoA <=> Phenylacetic acid. Phenylacetyl-CoA + H2O <=> Phenylacetic acid + CoA (R09840, EC 3.1.2.-). Catalysed by acyl-CoA thioesterase: paaI (PanNE5_19560).
- 3-Oxoadipyl-CoA <=> 3-Oxoadipate. Succinyl-CoA + 3-Oxoadipate <=> Succinate + 3-Oxoadipyl-CoA (R02990, EC 2.8.3.6). Catalysed by 3-oxoadipate CoA-transferase, alpha subunit: pcaI (PanNE5_07250).
- L-Formylkynurenine <=> Formylanthranilate. L-Formylkynurenine + H2O <=> Formylanthranilate + L-Alanine (R03936, EC 3.7.1.3). Catalysed by kynureninase: kynU.
- Formylanthranilate <=> Anthranilate. Formylanthranilate + H2O <=> Formate + Anthranilate (R00988, EC 3.5.1.9). Catalysed by arylformamidase: kynB.
- Anthranilate <=> L-Kynurenine. L-Kynurenine + H2O <=> Anthranilate + L-Alanine (R00987, EC 3.7.1.3). Catalysed by kynureninase: kynU.
- 3-Hydroxyanthranilate <=> Cinnavalininate. 2 3-Hydroxyanthranilate + 4 Oxygen <=> Cinnavalininate + 2 Superoxide + 2 Hydrogen peroxide + 2 H+ (R02670, EC 1.11.1.21). Catalysed by catalase-peroxidase: katG.
- Nicotinate D-ribonucleotide <=> Nicotinate. Nicotinate D-ribonucleotide + Diphosphate + ADP + Orthophosphate <=> Nicotinate + 5-Phospho-alpha-D-ribose 1-diphosphate + ATP + H2O + H+ (R01724, EC 6.3.4.21). Catalysed by nicotinate phosphoribosyltransferase: pncB (PanNE5_22220).
- Nicotinate <=> Nicotinamide. Nicotinamide + H2O <=> Nicotinate + Ammonia (R01268, EC 3.5.1.19). Catalysed by nicotinamidase/pyrazinamidase: PanNE5_34620.
- Nicotinate D-ribonucleotide <=> Nicotinate D-ribonucleoside. Nicotinate D-ribonucleotide + H2O <=> Nicotinate D-ribonucleoside + Orthophosphate (R03346, EC 3.1.3.5). Catalysed by 5'-nucleotidase: PanNE5_06230; 5'/3'-nucleotidase: surE.
- NAD+ <=> NADP+. ATP + NAD+ <=> ADP + NADP+ (R00104, EC 2.7.1.23). Catalysed by NAD+ kinase: nadK (PanNE5_23420).
- NAD+ <=> NADP+. NADPH + NAD+ + H+ <=> NADP+ + NADH + H+ (R13176, EC 7.1.1.1). Catalysed by proton-translocating NAD(P)+ transhydrogenase subunit alpha: pntAA (PanNE5_05570), pntAB (PanNE5_05580), PanNE5_44800, PanNE5_44810; proton-translocating NAD(P)+ transhydrogenase subunit beta: pntB_1 (PanNE5_05590), pntB_2 (PanNE5_44790).
- dGDP <=> dGTP. dGTP + Pyruvate <=> dGDP + Phosphoenolpyruvate (R01858, EC 2.7.1.40). Catalysed by pyruvate kinase: pyk.
- dGDP <=> dGMP. ATP + dGMP <=> ADP + dGDP (R02090, EC 2.7.4.8). Catalysed by guanylate kinase: gmk.
- dCDP <=> dCMP. ATP + dCMP <=> ADP + dCDP (R01665, EC 2.7.4.25). Catalysed by CMP/dCMP kinase: cmk.
- L-Alanine <=> Pyruvate. L-Alanine + NAD+ + H2O <=> Pyruvate + Ammonia + NADH + H+ (R00396, EC 1.4.1.1). Catalysed by alanine dehydrogenase: ald (PanNE5_43620).
- L-Alanine <=> D-Alanine (R00401, EC 5.1.1.1). Catalysed by alanine racemase: dadX (PanNE5_39310).
- (1R,6S)-1,6-Dihydroxycyclohexa-2,4-diene-1-carboxylate <=> Benzoate. Benzoate + NADPH + H+ + Oxygen <=> (1R,6S)-1,6-Dihydroxycyclohexa-2,4-diene-1-carboxylate + NADP+ (R05622, EC 1.14.12.10). Catalysed by benzoate/toluate 1,2-dioxygenase subunit alpha: PanNE5_25510; benzoate/toluate 1,2-dioxygenase subunit beta: PanNE5_25520; benzoate/toluate 1,2-dioxygenase reductase component: xylZ.
- Formate <=> CO2. Formate + NAD+ <=> H+ + CO2 + NADH (R00519, EC 1.17.1.9). Catalysed by formate dehydrogenase major subunit: fdsA_1 (PanNE5_38400), fdoG (PanNE5_44650), fdsA_2 (PanNE5_44950); formate dehydrogenase iron-sulfur subunit: PanNE5_38410, fdoH (PanNE5_44640), fdsB (PanNE5_44940); formate dehydrogenase subunit delta: fdsD (PanNE5_38380), PanNE5_44960; formate dehydrogenase subunit gamma: PanNE5_38420, fdoI (PanNE5_44630), fdsG (PanNE5_44930).
- Formyl-CoA <=> Oxalyl-CoA. Oxalyl-CoA <=> Formyl-CoA + CO2 (R01908, EC 4.1.1.8). Catalysed by oxalyl-CoA decarboxylase: oxc (PanNE5_44880).
- Formyl-CoA + Oxalate <=> Oxalyl-CoA + Formate. Formyl-CoA + Oxalate <=> Formate + Oxalyl-CoA (R07290, EC 2.8.3.16). Catalysed by formyl-CoA transferase: frc_1 (PanNE5_44850), frc_2 (PanNE5_44870).
- 4-Guanidinobutanamide <=> 4-Guanidinobutanoate. 4-Guanidinobutanamide + H2O <=> 4-Guanidinobutanoate + Ammonia (R03180, EC 3.5.1.4). Catalysed by amidase: amiE, PanNE5_15770, PanNE5_27280.
- D-Arginine <=> 5-Guanidino-2-oxopentanoate. D-Arginine + H2O + Oxygen <=> 5-Guanidino-2-oxopentanoate + Ammonia + Hydrogen peroxide (R02923, EC 1.4.3.3). Catalysed by D-amino-acid oxidase: aao.
- D-Arginine <=> 5-Guanidino-2-oxopentanoate. D-Arginine + 2-Oxo acid <=> 5-Guanidino-2-oxopentanoate + D-Amino acid (R02924, EC 2.6.1.21). Catalysed by D-alanine transaminase: PanNE5_09350.
- L-Arginine <=> Octopine. Octopine + H2O + Acceptor <=> L-Arginine + Pyruvate + Reduced acceptor (R12707). Catalysed by octopine oxidase subunit A: PanNE5_31210; octopine oxidase subunit B: ooxB (PanNE5_31190).
- Indole <=> L-Tryptophan. L-Serine + Indole <=> L-Tryptophan + H2O (R00674, EC 4.2.1.20). Catalysed by tryptophan synthase alpha chain: trpA; tryptophan synthase beta chain: trpB.
- 3-Dehydroshikimate <=> Shikimate. Shikimate + NAD+ <=> 3-Dehydroshikimate + NADH + H+ (R06847, EC 1.1.1.24). Catalysed by quinate/shikimate dehydrogenase (NAD+): aroE_1 (PanNE5_18940).
- Pyridoxal phosphate <=> Pyridoxamine phosphate. Pyridoxamine phosphate + H2O + Oxygen <=> Pyridoxal phosphate + Ammonia + Hydrogen peroxide (R00277, EC 1.4.3.5). Catalysed by pyridoxamine 5'-phosphate oxidase: pdxH.
- D-Gluconic acid <=> D-Glucono-1,5-lactone. D-Glucono-1,5-lactone + H2O <=> D-Gluconic acid (R01519, EC 3.1.1.17). Catalysed by gluconolactonase: PanNE5_23110, PanNE5_30590.
- D-Glucono-1,5-lactone <=> beta-D-Glucose. beta-D-Glucose + NAD+ <=> D-Glucono-1,5-lactone + NADH + H+ (R01520, EC 1.1.1.47). Catalysed by glucose 1-dehydrogenase: PanNE5_29080.
- D-Glucono-1,5-lactone <=> beta-D-Glucose. beta-D-Glucose + NADP+ <=> D-Glucono-1,5-lactone + NADPH + H+ (R01521, EC 1.1.1.47). Catalysed by glucose 1-dehydrogenase: PanNE5_29080.
- D-Gluconic acid <=> 6-Phospho-D-gluconate. ATP + D-Gluconic acid <=> ADP + 6-Phospho-D-gluconate (R01737, EC 2.7.1.12). Catalysed by gluconokinase: PanNE5_05630.
- Thymine <=> Thymidine. Thymidine + Orthophosphate <=> Thymine + 2-Deoxy-D-ribose 1-phosphate (R01570, EC 2.4.2.2, 2.4.2.4). Catalysed by thymidine phosphorylase: PanNE5_36510; purine/pyrimidine-nucleoside phosphorylase: PanNE5_23840.
- dTTP <=> dTMP. dTTP + H2O <=> dTMP + Diphosphate (R11323, EC 3.6.1.-). Catalysed by nucleoside triphosphate pyrophosphatase: PanNE5_25030.
- Thymidine <=> dTMP. dTMP + H2O <=> Thymidine + Orthophosphate (R01569, EC 3.1.3.5). Catalysed by 5'-nucleotidase: PanNE5_06230; 5'/3'-nucleotidase: surE.
- 7,8-Diaminononanoate <=> 8-Amino-7-(carboxyamino)nonanoate. 7,8-Diaminononanoate + CO2 <=> 8-Amino-7-(carboxyamino)nonanoate (R12933, EC 6.3.3.3). Catalysed by dethiobiotin synthetase: bioD.
- 3-Hydroxypimeloyl-CoA <=> 3-Oxopimeloyl-CoA. 3-Hydroxypimeloyl-CoA + NAD+ <=> 3-Oxopimeloyl-CoA + NADH + H+ (R05305, EC 1.1.1.35). Catalysed by 3-hydroxyacyl-CoA dehydrogenase: PanNE5_06000, PanNE5_34610.
- 3-Oxopimeloyl-CoA <=> Glutaryl-CoA. 3-Oxopimeloyl-CoA + CoA <=> Glutaryl-CoA + Acetyl-CoA (R05586, EC 2.3.1.16). Catalysed by acetyl-CoA acyltransferase: PanNE5_05990.
- Biotin <=> Biotinyl-5'-AMP. ATP + Biotin <=> Diphosphate + Biotinyl-5'-AMP (R01074, EC 6.3.4.15). Catalysed by BirA family transcriptional regulator, biotin operon repressor / biotin---[acetyl-CoA-carboxylase] ligase: PanNE5_09450.
- Biotinyl-5'-AMP <=> Holo-[carboxylase]. Biotinyl-5'-AMP + Apo-[carboxylase] <=> AMP + Holo-[carboxylase] (R05145, EC 6.3.4.15). Catalysed by BirA family transcriptional regulator, biotin operon repressor / biotin---[acetyl-CoA-carboxylase] ligase: PanNE5_09450.
- (S)-Allantoin <=> (R)(-)-Allantoin (R03925, EC 5.1.99.3). Catalysed by allantoin racemase: PanNE5_44380.
- (S)-Ureidoglycine <=> (S)-Ureidoglycolate. (S)-Ureidoglycine + H2O <=> (S)-Ureidoglycolate + Ammonia (R05554, EC 3.5.3.26). Catalysed by (S)-ureidoglycine aminohydrolase: PanNE5_35860.
- (S)-Ureidoglycolate <=> Urea. (S)-Ureidoglycolate <=> Glyoxylate + Urea (R00776, EC 4.3.2.3). Catalysed by ureidoglycolate lyase: allA_1 (PanNE5_29050), allA_2 (PanNE5_38730).
- Urea-1-carboxylate <=> CO2. Urea-1-carboxylate + H2O <=> 2 CO2 + 2 Ammonia (R00005, EC 3.5.1.54). Catalysed by allophanate hydrolase: PanNE5_26110.
- Urea <=> HCO3-. Urea + 2 H2O <=> HCO3- + 2 Ammonia (R13420, EC 3.5.1.5). Catalysed by urease subunit alpha: ureC (PanNE5_11110); urease subunit beta: ureB (PanNE5_11100); urease subunit gamma: ureA (PanNE5_11080).
- HCO3- <=> CO2. HCO3- + H+ <=> CO2 + H2O (R10092, EC 4.2.1.1). Catalysed by carbonic anhydrase: PanNE5_09800; carbonic anhydrase: PanNE5_42490.
- Tetrahydrobiopterin <=> 4a-Hydroxytetrahydrobiopterin. L-Phenylalanine + Tetrahydrobiopterin + Oxygen <=> L-Tyrosine + 4a-Hydroxytetrahydrobiopterin (R07211, EC 1.14.16.1). Catalysed by phenylalanine-4-hydroxylase: phhA.
- 4a-Hydroxytetrahydrobiopterin <=> Dihydrobiopterin. 4a-Hydroxytetrahydrobiopterin <=> Dihydrobiopterin + H2O (R04734, EC 4.2.1.96). Catalysed by 4a-hydroxytetrahydrobiopterin dehydratase: PanNE5_14510.
- Tetrahydrobiopterin <=> 7,8-Dihydrobiopterin. Tetrahydrobiopterin + NADP+ <=> 7,8-Dihydrobiopterin + NADPH + H+ (R11765, EC 1.5.1.3). Catalysed by dihydrofolate reductase: folA.
- O-Acetyl-L-serine <=> S-Sulfo-L-cysteine. O-Acetyl-L-serine + Thiosulfate <=> S-Sulfo-L-cysteine + Acetate (R03132, EC 2.5.1.144). Catalysed by S-sulfo-L-cysteine synthase (O-acetyl-L-serine-dependent): cysM (PanNE5_02330).
- Naringenin <=> Naringenin 7-O-beta-D-glucoside. Naringenin 7-O-beta-D-glucoside + H2O <=> Naringenin + beta-D-Glucose (R13081, EC 3.2.1.21). Catalysed by beta-glucosidase: bglX.
- (S)-4-Hydroxymandelonitrile <=> Dhurrin. Dhurrin + H2O <=> (S)-4-Hydroxymandelonitrile + beta-D-Glucose (R10035, EC 3.2.1.21). Catalysed by beta-glucosidase: bglX.
- Reduced FMN <=> Prenylated FMNH2. Dimethylallyl phosphate + Reduced FMN <=> Prenylated FMNH2 + Orthophosphate (R11225, EC 2.5.1.129). Catalysed by flavin prenyltransferase: ubiX_1.
- 2-Hydroxyhepta-2,4-dienedioate <=> 2,4-Dihydroxyhept-2-enedioate. 2-Hydroxyhepta-2,4-dienedioate + H2O <=> 2,4-Dihydroxyhept-2-enedioate (R06897, EC 4.2.1.-). Catalysed by 2-oxo-hept-3-ene-1,7-dioate hydratase: hpcG (PanNE5_17350).
- 2-Oxohept-3-enedioate <=> 2,4-Dihydroxyhept-2-enedioate. 2-Oxohept-3-enedioate + H2O <=> 2,4-Dihydroxyhept-2-enedioate (R04132, EC 4.2.1.-). Catalysed by 2-oxo-hept-3-ene-1,7-dioate hydratase: hpcG.
- S-(Hydroxymethyl)glutathione <=> S-Formylglutathione. S-(Hydroxymethyl)glutathione + NAD+ <=> S-Formylglutathione + NADH + H+ (R06983, EC 1.1.1.284). Catalysed by S-(hydroxymethyl)glutathione dehydrogenase / alcohol dehydrogenase: PanNE5_21790.
- S-Formylglutathione <=> Formate. S-Formylglutathione + H2O <=> Formate + Glutathione (R00527, EC 3.1.2.12). Catalysed by S-formylglutathione hydrolase: fghA (PanNE5_40450).
- D-Galacturonate <=> D-Galactaro-1,5-lactone. D-Galacturonate + NAD+ <=> D-Galactaro-1,5-lactone + NADH + H+ (R10841, EC 1.1.1.203). Catalysed by uronate dehydrogenase: PanNE5_18050.
- Molybdoenzyme molybdenum cofactor <=> Guanylyl molybdenum cofactor. Molybdoenzyme molybdenum cofactor + GTP <=> Guanylyl molybdenum cofactor + Diphosphate (R11581, EC 2.7.7.77). Catalysed by molybdenum cofactor guanylyltransferase: mobA (PanNE5_22300).
- Molybdoenzyme molybdenum cofactor <=> Cytidylyl molybdenum cofactor. Molybdoenzyme molybdenum cofactor + CTP <=> Cytidylyl molybdenum cofactor + Diphosphate (R11582, EC 2.7.7.76). Catalysed by molybdenum cofactor cytidylyltransferase: PanNE5_06210.
- 5-Oxoproline <=> L-Glutamate. ATP + 5-Oxoproline + 2 H2O <=> ADP + Orthophosphate + L-Glutamate (R00251, EC 3.5.2.9). Catalysed by 5-oxoprolinase (ATP-hydrolysing): oplaH (PanNE5_16710); 5-oxoprolinase (ATP-hydrolysing) subunit A: PanNE5_10830; 5-oxoprolinase (ATP-hydrolysing) subunit B: PanNE5_10810; 5-oxoprolinase (ATP-hydrolysing) subunit C: PanNE5_10820.
- Propanoate <=> Propanoyl-CoA. ATP + Propanoate + CoA <=> AMP + Diphosphate + Propanoyl-CoA (R00925, EC 6.2.1.1, 6.2.1.17). Catalysed by acetyl-CoA synthetase: PanNE5_00010, PanNE5_32080, PanNE5_33270; propionyl-CoA synthetase: prpE (PanNE5_28920).
- myo-Inositol 4-phosphate <=> myo-Inositol. myo-Inositol 4-phosphate + H2O <=> myo-Inositol + Orthophosphate (R01186, EC 3.1.3.25). Catalysed by myo-inositol-1(or 4)-monophosphatase: suhB.
- Agmatine <=> N-Carbamoylputrescine. Agmatine + H2O <=> N-Carbamoylputrescine + Ammonia (R01416, EC 3.5.3.12). Catalysed by agmatine deiminase: PanNE5_12340.
- 4-Aminobutyraldehyde <=> 4-Aminobutanoate. 4-Aminobutyraldehyde + NADP+ + H2O <=> 4-Aminobutanoate + NADPH + H+ (R01986, EC 1.2.1.3). Catalysed by aldehyde dehydrogenase (NAD+): PanNE5_00890, PanNE5_01810, PanNE5_27970, PanNE5_37000, aldA.
- 4-Aminobutyraldehyde <=> 4-Aminobutanoate. 4-Aminobutyraldehyde + NAD+ + H2O <=> 4-Aminobutanoate + NADH + H+ (R02549, EC 1.2.1.3). Catalysed by aldehyde dehydrogenase (NAD+): PanNE5_00890, PanNE5_01810, PanNE5_27970, PanNE5_37000, aldA.
- 5-Hydroxy-N-formylkynurenine <=> 5-Hydroxykynurenine. 5-Hydroxy-N-formylkynurenine + H2O <=> 5-Hydroxykynurenine + Formate (R04911, EC 3.5.1.9). Catalysed by arylformamidase: kynB.
- 3,4-Dihydroxymandelaldehyde <=> 3,4-Dihydroxyphenylethyleneglycol. 3,4-Dihydroxyphenylethyleneglycol + NAD+ <=> 3,4-Dihydroxymandelaldehyde + NADH + H+ (R04880, EC 1.1.1.1). Catalysed by S-(hydroxymethyl)glutathione dehydrogenase / alcohol dehydrogenase: PanNE5_21790; alcohol dehydrogenase, propanol-preferring: PanNE5_36460.
- Creatinine <=> N-Methylhydantoin. Creatinine + H2O <=> N-Methylhydantoin + Ammonia (R02922, EC 3.5.4.21). Catalysed by cytosine/creatinine deaminase: PanNE5_35820.
- N-Methylhydantoin <=> N-Carbamoylsarcosine. ATP + N-Methylhydantoin + 2 H2O <=> ADP + Orthophosphate + N-Carbamoylsarcosine (R03187, EC 3.5.2.14). Catalysed by N-methylhydantoinase A: PanNE5_13940; N-methylhydantoinase B: PanNE5_13950.
- L-Glutamate 5-semialdehyde <=> L-Glutamate. L-Glutamate 5-semialdehyde + NAD+ + H2O <=> L-Glutamate + NADH + H+ (R00245, EC 1.2.1.88). Catalysed by RHH-type transcriptional regulator, proline utilization regulon repressor / proline dehydrogenase / delta 1-pyrroline-5-carboxylate dehydrogenase: putA.
- Parapyruvate <=> Pyruvate. Parapyruvate <=> 2 Pyruvate (R00008, EC 4.1.3.17). Catalysed by 4-hydroxy-4-methyl-2-oxoglutarate aldolase: PanNE5_11400.
- sn-Glycerol 3-phosphate <=> Glycerone phosphate. sn-Glycerol 3-phosphate + NAD+ <=> Glycerone phosphate + NADH + H+ (R00842, EC 1.1.1.94). Catalysed by glycerol-3-phosphate dehydrogenase (NAD(P)+): gpsA (PanNE5_09010).
- sn-Glycerol 3-phosphate <=> Glycerone phosphate. sn-Glycerol 3-phosphate + NADP+ <=> Glycerone phosphate + NADPH + H+ (R00844, EC 1.1.1.94). Catalysed by glycerol-3-phosphate dehydrogenase (NAD(P)+): gpsA.
- sn-Glycerol 3-phosphate <=> Glycerol. ATP + Glycerol <=> ADP + sn-Glycerol 3-phosphate (R00847, EC 2.7.1.30). Catalysed by glycerol kinase: glpK (PanNE5_30900).
- sn-Glycerol 3-phosphate <=> Glycerone phosphate. sn-Glycerol 3-phosphate + FAD <=> Glycerone phosphate + FADH2 (R00848, EC 1.1.5.3). Catalysed by glycerol-3-phosphate dehydrogenase: glpD (PanNE5_30890).
- sn-Glycerol 3-phosphate <=> 1-Acyl-sn-glycerol 3-phosphate. Acyl phosphate + sn-Glycerol 3-phosphate <=> 1-Acyl-sn-glycerol 3-phosphate + Orthophosphate (R12241, EC 2.3.1.275). Catalysed by acyl phosphate:glycerol-3-phosphate acyltransferase: plsY (PanNE5_23800).
- 1,2-Diacyl-sn-glycerol <=> Phosphatidate. ATP + 1,2-Diacyl-sn-glycerol <=> ADP + Phosphatidate (R02240, EC 2.7.1.107). Catalysed by diacylglycerol kinase (ATP): PanNE5_32420.
- cis-4-Hydroxy-D-proline <=> 1-Pyrroline-4-hydroxy-2-carboxylate. cis-4-Hydroxy-D-proline + Oxygen <=> 1-Pyrroline-4-hydroxy-2-carboxylate + Hydrogen peroxide (R04221, EC 1.4.3.3). Catalysed by D-amino-acid oxidase: aao.
- CDP-diacylglycerol <=> Phosphatidylglycerophosphate. CDP-diacylglycerol + sn-Glycerol 3-phosphate <=> CMP + Phosphatidylglycerophosphate (R01801, EC 2.7.8.5). Catalysed by CDP-diacylglycerol---glycerol-3-phosphate 3-phosphatidyltransferase: pgsA (PanNE5_22660).
- Cardiolipin <=> Phosphatidylglycerol. 2 Phosphatidylglycerol <=> Cardiolipin + Glycerol (R07390, EC 2.7.8.-). Catalysed by cardiolipin synthase A/B: clsB (PanNE5_06030), clsA (PanNE5_39280).

This pathway is Metabolic pathways - Pandoraea sp. NE5.
KEGG pathway pann01100
